Aminobenzoate degradation in Escherichia coli KTE3
Subsystem of AGORA2 Escherichia coli KTE3, a genome-scale metabolic model of Escherichia coli KTE3, version 2.01. It holds 4 reactions and 6 genes.

1. 4 hydroxybenzoate carboxy lyase phenol forming
   4-hydroxybenzoate + proton ⇌ Carbon dioxide + Phenol  (cytosol)
   Genes: WAU_RS22200

2. 4-Nitrophenyl phosphate phosphohydrolase, EC 3.1.3.1, 3.1.3.2, 3.1.3.41
   4-nitrophenyl phosphate(2-) + Water → proton + hydrogenphosphate + 4-Hydroxynitrobenzene, p-Nitrophenol  (cytosol)
   Genes: (WP_000814404.1 or WAU_RS18800) or WP_000114251.1

3. ATP:anthranilate N-adenylyltransferase
   anthranilate + ATP ⇌ N-Adenylylanthranilate + Diphosphate  (cytosol)
   Genes: WAU_RS19795

4. Acylamide aminohydrolase, EC 3.5.1.4
   Benzamide + Water → benzoate + Ammonium  (cytosol)
   Genes: WAU_RS19430